One subsystem of wMC1 (hongzhonglu/digital_cell_course), a genome-scale metabolic model of Saccharomyces cerevisiae S288C: 17 reactions and 13 genes.
The model file names no subsystems; reactions are grouped by the subsystem or pathway that their identifiers have in BiGG, VMH, KEGG or MetaCyc, so a group may be only a fragment of its pathway.

reaction | equation | compartment | EC | gene rule | PMID
aldehyde dehydrogenase (acetylaldehyde, NAD) (No1) | acetaldehyde [mitochondrion] + H2O [mitochondrion] + NAD [mitochondrion] + 7.73754e-06 prot_P46367 [cytoplasm] => acetate [mitochondrion] + 2 H+ [mitochondrion] + NADH [mitochondrion] | several | - | ALD4 | -
aldehyde dehydrogenase (acetylaldehyde, NADP) (arm) | acetaldehyde + H2O + NADP(+) => pmet_r_0175 | mitochondrion | - | ALD5 or ALD4 | -
aldehyde dehydrogenase (indole-3-acetaldehyde, NAD) (No1) | H2O [mitochondrion] + indol-3-ylacetaldehyde [mitochondrion] + NAD [mitochondrion] + 3.90851e-06 prot_P46367 [cytoplasm] => 2 H+ [mitochondrion] + indole-3-acetate [mitochondrion] + NADH [mitochondrion] | several | - | ALD4 | -
aldehyde dehydrogenase (indole-3-acetaldehyde, NADP) (arm) | H2O + indol-3-ylacetaldehyde + NADP(+) => pmet_r_0178 | mitochondrion | - | ALD5 or ALD4 | -
Aminobutyraldehyde dehydrogenase (No1) | 4-aminobutanal [mitochondrion] + H2O [mitochondrion] + NAD [mitochondrion] + 3.90851e-06 prot_P46367 [cytoplasm] => gamma-aminobutyrate [mitochondrion] + 2 H+ [mitochondrion] + NADH [mitochondrion] | several | - | ALD4 | -
oxoglutarate dehydrogenase (lipoamide) (No1) | 2-oxoglutarate [mitochondrion] + H+ [mitochondrion] + lipoamide [mitochondrion] + 9.99201e-06 prot_P09624 [cytoplasm] + 9.99201e-06 prot_P19262 [cytoplasm] + 9.99201e-06 prot_P20967 [cytoplasm] => carbon dioxide [mitochondrion] + S(8)-succinyldihydrolipoamide [mitochondrion] | several | - | KGD1 and KGD2 and LPD1 | -
oxoglutarate dehydrogenase (dihydrolipoamide S-succinyltransferase) (No1) | coenzyme A [mitochondrion] + S(8)-succinyldihydrolipoamide [mitochondrion] + 9.99201e-06 prot_P09624 [cytoplasm] + 9.99201e-06 prot_P19262 [cytoplasm] + 9.99201e-06 prot_P20967 [cytoplasm] => dihydrolipoamide [mitochondrion] + succinyl-CoA [mitochondrion] | several | - | KGD1 and KGD2 and LPD1 | -
glycine-cleavage complex (lipoamide) (arm) | dihydrolipoamide + NAD => pmet_r_0505 | mitochondrion | - | (GCV3 and GCV1 and LPD1 and GCV2) or (KGD2 and LPD1 and KGD1) | -
saccharopine dehydrogenase (NADP, L-glutamate forming) (No1) | H+ + L-allysine + L-glutamate + NADPH + 8.47478e-07 prot_P38999 => H2O + L-saccharopine + NADP(+) | cytoplasm | - | LYS9 | -
saccharopine dehydrogenase (NAD, L-lysine forming) (No1) | H2O + L-saccharopine + NAD + 1.47754e-05 prot_P38998 => 2-oxoglutarate + H+ + L-lysine + NADH | cytoplasm | - | LYS1 | -
aldehyde dehydrogenase (acetaldehyde, NADP) (No1) | acetaldehyde + H2O + NADP(+) + 1.26263e-05 prot_P54115 => acetate + 2 H+ + NADPH | cytoplasm | - | ALD6 | -
aldehyde dehydrogenase (indole-3-acetaldehyde, NADP) (No1) | H2O + indol-3-ylacetaldehyde + NADP(+) + 1.26263e-05 prot_P54115 => 2 H+ + indole-3-acetate + NADPH | cytoplasm | - | ALD6 | -
succinate-semialdehyde dehydrogenase (NADP) (No1) | H2O + NADP(+) + succinic semialdehyde + 1.22911e-05 prot_P38067 => 2 H+ + NADPH + succinate | cytoplasm | - | UGA2 | -
acetyl-CoA C-acetyltransferase (No1) | 2 acetyl-CoA + 3.08642e-07 prot_P41338 => acetoacetyl-CoA + coenzyme A | cytoplasm | - | ERG10 | -
acetyl-CoA C-acetyltransferase (reversible) (No1) | acetoacetyl-CoA + coenzyme A + 5.55556e-11 prot_P41338 => 2 acetyl-CoA | cytoplasm | - | ERG10 | -
acetyl-CoA C-acetyltransferase (No1) | 2 acetyl-CoA [mitochondrion] + 3.08642e-07 prot_P41338 [cytoplasm] => acetoacetyl-CoA [mitochondrion] + coenzyme A [mitochondrion] | several | - | ERG10 | -
acetyl-CoA C-acetyltransferase (reversible) (No1) | acetoacetyl-CoA [mitochondrion] + coenzyme A [mitochondrion] + 5.55556e-11 prot_P41338 [cytoplasm] => 2 acetyl-CoA [mitochondrion] | several | - | ERG10 | -

Genes: ERG10, ALD6, ALD4, ALD5, GCV3, GCV1, LPD1, GCV2, KGD2, KGD1, LYS1, LYS9, UGA2

Subsystem: Lysine degradation